One subsystem of AGORA2 Enterococcus faecalis SF105, a genome-scale metabolic model of Enterococcus faecalis SF105, version 2.01: 22 reactions and 15 genes.

1. 4-amino-4-deoxychorismate synthase, EC 2.6.1.85
   chorismate + L-glutamine → 4-amino-4-deoxychorismate + L-glutamate  (cytosol)
   MetaNetX MNXR30623

2. 4-aminobenzoate synthase, EC 4.1.3.38
   4-amino-4-deoxychorismate → 4-Aminobenzoate + proton + Pyruvate  (cytosol)
   MetaNetX MNXR467

3. dihydropteroate synthase, EC 2.5.1.15
   2-Amino-4-hydroxy-6-hydroxymethyl-7,8-dihydropteridine + 4-Aminobenzoate → Dihydropteroate + Water  (cytosol)
   Genes: UM9_RS07680
   MetaNetX MNXR1587

4. dihydrofolate synthase, EC 6.3.2.12
   ATP + Dihydropteroate + L-glutamate → ADP + 7,8-Dihydrofolate + proton + hydrogenphosphate  (cytosol)
   Genes: 1158658.3.564_11_19.peg
   MetaNetX MNXR32670

5. dihydrofolate reductase, EC 1.5.1.3
   7,8-Dihydrofolate + Nicotinamide adenine dinucleotide phosphate ⇌ Folate + Nicotinamide adenine dinucleotide phosphate - reduced  (cytosol)
   Genes: UM9_RS14345
   MetaNetX MNXR2269

6. Dihydrofolate Reductase, EC 1.5.1.3
   7,8-Dihydrofolate + proton + Nicotinamide adenine dinucleotide phosphate - reduced ⇌ Nicotinamide adenine dinucleotide phosphate + 5,6,7,8-Tetrahydrofolate  (cytosol)
   Genes: 1158658.3.1959_12.peg or 1158658.3.309_12.peg
   Rhea 15012; KEGG R00939; MetaNetX MNXR97401

7. TetrahydrofolateL-glutamate gamma-ligase (ADP-forming), EC 6.3.2.17
   ATP + L-glutamate + 5,6,7,8-Tetrahydrofolate → ADP + proton + hydrogenphosphate + Tetrahydrofolyl-[Glu](2)  (cytosol)
   Genes: 1158658.3.564_11_19.peg
   MetaNetX MNXR82872

8. Formate-Tetrahydrofolate Ligase, EC 6.3.2.17
   ATP + Formate + 5,6,7,8-Tetrahydrofolate → 10-Formyltetrahydrofolate + ADP + hydrogenphosphate  (cytosol)
   Genes: UM9_RS15040
   MetaNetX MNXR2319

9. Folylpolyglutamate Synthetase (10Fthf), EC 6.3.2.17
   10-Formyltetrahydrofolate + ATP + 4 L-glutamate → 10-formyltetrahydrofolate-[Glu](5) + ADP + 3 Water + proton + hydrogenphosphate  (cytosol)
   Genes: UM9_RS06725 and UM9_RS06725
   MetaNetX MNXR81305

10. Methenyltetrahydrofolate Cyclohydrolase, EC 3.5.4.9
   Water + 5,10-Methenyltetrahydrofolate ⇌ 10-Formyltetrahydrofolate + proton  (cytosol)
   Genes: UM9_RS15040 or (UM9_RS11545 and UM9_RS11545)
   Rhea 23703; KEGG R01655; MetaNetX MNXR101748

11. dihydropteroate synthase, EC 2.5.1.15
   2-Amino-4-hydroxy-6-hydroxymethyl-7,8-dihydropteridine diphosphate + 4-Aminobenzoate → Dihydropteroate + Diphosphate  (cytosol)
   Genes: 1158658.3.623.peg
   MetaNetX MNXR69004

12. alkaline phosphatase (Dihydroneopterin), EC 3.1.3.1
   7,8-dihydroneopterin 3-triphosphate(4-) + 3 Water → Dihydroneopterin + 2 proton + 3 hydrogenphosphate  (cytosol)
   Genes: UM9_RS08995
   MetaNetX MNXR603

13. dihydroneopterin aldolase, EC 4.1.2.25
   Dihydroneopterin → 2-Amino-4-hydroxy-6-hydroxymethyl-7,8-dihydropteridine + glycolaldehyde  (cytosol)
   Genes: 1158658.3.619_7.peg
   MetaNetX MNXR1567

14. 2-amino-4-hydroxy-6-hydroxymethyldihydropteridine diphosphokinase, EC 2.7.6.3
   2-Amino-4-hydroxy-6-hydroxymethyl-7,8-dihydropteridine + ATP → 2-Amino-4-hydroxy-6-hydroxymethyl-7,8-dihydropteridine diphosphate + AMP + proton  (cytosol)
   Genes: 1158658.3.620.peg
   MetaNetX MNXR55638

15. Meso-diaminopimelate D-dehydrogenase, EC 1.4.1.16
   meso-2,6-Diaminoheptanedioate + Water + Nicotinamide adenine dinucleotide phosphate ⇌ proton + L-2-Amino-6-oxopimelate + Nicotinamide adenine dinucleotide phosphate - reduced + Ammonium  (cytosol)
   Genes: 1158658.3.1885.peg
   MetaNetX MNXR93769

16. 5-Formethyltetrahydrofolate Cyclo-Ligase, EC 6.3.3.2
   5-formyltetrahydrofolate(2-) + ATP → ADP + 5,10-Methenyltetrahydrofolate + hydrogenphosphate  (cytosol)
   Genes: UM9_RS19595
   Rhea 10491; KEGG R02301; MetaNetX MNXR99668

17. Methylenetetrahydrofolate Dehydrogenase (NADP), EC 1.5.1.5
   5,10-Methylenetetrahydrofolate + Nicotinamide adenine dinucleotide phosphate ⇌ 5,10-Methenyltetrahydrofolate + Nicotinamide adenine dinucleotide phosphate - reduced  (cytosol)
   Genes: UM9_RS11545 and UM9_RS11545
   Rhea 22815; KEGG R01220; MetaNetX MNXR101749

18. methylenetetrahydrofolate reductase NADPH2, EC 1.5.1.20
   5-Methyltetrahydrofolate + Nicotinamide adenine dinucleotide phosphate ⇌ 2 proton + 5,10-Methylenetetrahydrofolate + Nicotinamide adenine dinucleotide phosphate - reduced  (cytosol)
   MetaNetX MNXR3645

19. GTP 7, 8-8, 9-Dihydrolase, EC 3.5.4.16
   GTP + Water → Formamidopyrimidine nucleoside triphosphate  (cytosol)
   Genes: UM9_RS07670
   MetaNetX MNXR2834

20. Formamidopyrimidine Nucleoside Triphosphate 7, 8-8, 9-Dihydrolase, EC 3.5.4.16
   Formamidopyrimidine nucleoside triphosphate + Water → 2,5-Diaminopyrimidine nucleoside triphosphate + Formate + proton  (cytosol)
   Genes: UM9_RS07670
   MetaNetX MNXR85297

21. GTP 7, 8-8, 9-Dihydrolase, EC 3.5.4.16
   2,5-Diaminopyrimidine nucleoside triphosphate → 2,5-Diamino-6-(5-triphosphoryl-3,4-trihydroxy-2-oxopentyl)- amino-4-oxopyrimidine  (cytosol)
   Genes: UM9_RS07670
   MetaNetX MNXR74388

22. 2-Amino-4-Hydroxy-6- (Erythro-1, 2, 3-Trihydroxypropyl) Dihydropteridine Triphosphate 7, 8-8, 9-Dihydrolase, EC 3.5.4.16
   7,8-dihydroneopterin 3-triphosphate(4-) + Water → 2,5-Diamino-6-(5-triphosphoryl-3,4-trihydroxy-2-oxopentyl)- amino-4-oxopyrimidine  (cytosol)
   Genes: UM9_RS07670
   MetaNetX MNXR74304

Genes: UM9_RS08995, 1158658.3.1885.peg, UM9_RS14345, 1158658.3.1959_12.peg, 1158658.3.309_12.peg, 1158658.3.564_11_19.peg, 1158658.3.619_7.peg, UM9_RS07680, 1158658.3.623.peg, UM9_RS06725, UM9_RS19595, UM9_RS15040, 1158658.3.620.peg, UM9_RS11545, UM9_RS07670

Subsystem: Folate metabolism